A KEGG organism pathway
Organism: Bifidobacterium breve JCM 7019 (Prokaryotes > Bacteria > Actinomycetota > Bifidobacterium)
Projected from a reference pathway through KEGG orthologs, so not all of it need apply to this organism.

Interactions and regulation (reference wiring, genes placed by orthology):
- B7019_0501 [luxS] is linked to R-THMF (relation type not given).

Genes:
- B7019_0501: Autoinducer-2 production protein luxS [K07173; EC 4.4.1.21]
- B7019_1161: Anthranilate synthase component I [K01657; EC 4.1.3.27]
- B7019_1865: 3-deoxy-7-phosphoheptulonate synthase [K01626; EC 2.5.1.54]
- B7019_1866: 3-deoxy-7-phosphoheptulonate synthase, Phe-sensitive [K01626; EC 2.5.1.54]
- B7019_0309: Solute binding protein of ABC transporter system [K02055]
- B7019_0311: Permease protein of ABC transporter system [K02053]
- B7019_0310: Permease protein of ABC transporter system [K02054]
- B7019_0312: ATP-binding protein of ABC transporter system [K02052]
- B7019_1674: Leucine-, isoleucine-, valine-, threonine-, and alanine-binding protein [K01999]
- B7019_1673: Branched-chain amino acid transport system permease protein livH [K01997]
- B7019_1672: Branched-chain amino acid transport system permease protein livM [K01998]
- B7019_1671: Branched-chain amino acid transport ATP-binding protein livG [K01995]
- B7019_1670: Branched-chain amino acid transport ATP-binding protein livF [K01996]
- B7019_0456: Fused Hypothetical protein with a fibronectin type III domain and MoxR protein [K20276]
- B7019_0377: Long-chain-fatty-acid--CoA ligase [K01897; EC 6.2.1.3]
- B7019_1004: Long-chain-fatty-acid--CoA ligase [K01897; EC 6.2.1.3]
- B7019_1172: Long-chain-fatty-acid--CoA ligase [K01897; EC 6.2.1.3]
- B7019_1646: long chain fatty acid CoA ligase [K01897; EC 6.2.1.3]
- B7019_0439: Transcription regulator, crp family [K10914]
- B7019_0521: Solute-binding protein of ABC transporter system for peptides [K15580]
- B7019_1021: Solute binding protein of ABC transporter system for peptides [K15580]
- B7019_1302: Oligopeptide-binding protein oppA [K15580]
- B7019_1301: Oligopeptide transport system permease protein oppB [K15581]
- B7019_1300: Oligopeptide transport system permease protein oppC [K15582]
- B7019_1299: Oligopeptide transport ATP-binding protein oppD [K10823, K15583]
- B7019_0281: Solute binding protein of ABC transporter system for peptides [K02035]
- B7019_0493: Solute-binding protein of ABC transporter system for peptides [K02035]
- B7019_0575: Oligopeptide-binding protein oppA [K02035]
- B7019_1478: Solute-binding protein of ABC transporter system for peptides [K02035]
- B7019_0157: Oligopeptide transport system permease protein oppB [K02033]
- B7019_0494: Permease protein of ABC transporter system for peptides [K02033]
- B7019_0576: Oligopeptide transport system permease protein oppB [K02033]
- B7019_1477: Oligopeptide transport system permease protein oppB [K02033]
- B7019_0158: fusion between oligopeptide transport permease oppC and ATP-binding protein oppD [K02031]
- B7019_0495: Permease protein of ABC transporter system for peptides [K02034]
- B7019_0577: Permease protein of ABC transporter system for peptides [K02034]
- B7019_1476: Oligopeptide transport system permease protein oppC [K02034]
- B7019_0496: ATP-binding protein of ABC transporter system for peptides [K02031]
- B7019_0578: Oligopeptide transport ATP-binding protein oppD [K02031]
- B7019_0159: Oligopeptide transport ATP-binding protein oppF [K02032]
- B7019_0497: ATP-binding protein of ABC transporter system for peptides [K02032]
- B7019_1152: Inner membrane protein (Preprotein translocase subunit YidC) [K03217]
- B7019_2104: Inner membrane protein (Preprotein translocase subunit YidC) [K03217]
- B7019_1896: Protein translocase subunit secE [K03073]
- B7019_1071: Protein translocase subunit secG [K03075]
- B7019_1790: Protein translocase subunit secY [K03076]
- B7019_1090: Protein translocase subunit YajC [K03210]
- B7019_1275: Protein translocase subunit secA [K03070; EC 7.4.2.8]
- B7019_0222: Cell division protein ftsY [K03110]
- B7019_0348: Signal recognition particle, subunit FFH/SRP54 [K03106; EC 3.6.5.4]

This pathway is Quorum sensing - Bifidobacterium breve JCM 7019.
KEGG pathway bbrc02024
Class: Cellular Processes > Cellular community - prokaryotes

Quorum sensing (QS) is a regulatory system that allows bacteria to share information about cell density and adjust gene expression accordingly. All QS bacteria produce and release chemical signal molecules called autoinducers (AIs) that increase in concentration as a function of cell density. The most commonly studied AIs belong to one of the following three categories: acylated homoserine lactones, also referred to as AI-1, used by Gram-negative bacteria; peptide signals, used by Gram-positive bacteria; and AI-2, used by both Gram-negative and Gram-positive bacteria. QS can be divided into at least 4 steps: production of AIs by the bacterial cell; release of AIs, either actively or passively, into the surrounding environment; recognition of AIs by specific receptors; and leading to changes in gene regulation once they exceed a threshold concentration. The processes controlled by QS include virulence, competence, conjugation, antibiotic production, motility, sporulation, and biofilm formation.
